One subsystem of Skeletal Muscle ['T1(81375)'] (ACabbia/tissueModels-distance), a genome-scale metabolic model of an organism or community that the file does not name: 6 reactions and 16 genes.
The model file names no subsystems; reactions are grouped by the subsystem or pathway that their identifiers have in BiGG, VMH, KEGG or MetaCyc, so a group may be only a fragment of its pathway.

1. 2-Hydroxybutyrate:NAD+ oxidoreductase, EC 1.1.1.27
   2-hydroxybutyric acid + NAD(1-) <=> 2-oxobutanoate + proton + NADH(2-)  (cytoplasm)
   Genes: HGNC:21481 or HGNC:28335 or HGNC:30866 or (HGNC:6535 and HGNC:6541) or HGNC:6535 or HGNC:6541 or HGNC:6544

2. Acetoacetyl-CoA:acetate CoA-transferase, EC 6.2.1.16
   acetoacetate + ATP(4-) + coenzyme A(4-) => acetoacetyl-CoA(4-) + AMP(2-) + diphosphate(3-)  (cytoplasm)
   Genes: HGNC:21298

3. acetyl-CoA synthase (propionate), EC 6.2.1.17
   ATP(4-) + coenzyme A(4-) + propionate => AMP(2-) + propionyl-CoA(4-) + diphosphate(3-)  (cytoplasm)
   Genes: HGNC:15814 or HGNC:21298

4. Propanoyl-CoA:FAD 2,3-oxidoreductase, mitochondrial, EC 1.3.8.7
   FAD + propionyl-CoA(4-) => FADH2(2-) + acryloyl-CoA(4-)  (mitochondrion)
   Genes: HGNC:21497 or HGNC:21597 or HGNC:30211 or HGNC:87 or HGNC:89 or HGNC:90 or HGNC:91

5. 3-hydroxypropanoate:NAD+ oxidoreductase beta-Alanine metabolism / Propanoate metabolism EC:1.1.1.59
   3-hydroxypropionate + NAD(1-) => proton + 3-oxopropanoate + NADH(2-)  (mitochondrion)

6. methylmalonate-semialdehyde dehydrogenase (malonic semialdehyde), mitochondrial, EC 1.2.1, 1.2.1.18, 1.2.1.27
   coenzyme A(4-) + 3-oxopropanoate + NAD(1-) => acetyl-CoA(4-) + carbon dioxide + NADH(2-)  (mitochondrion)
   Genes: HGNC:7179

Genes: HGNC:21481, HGNC:28335, HGNC:30866, HGNC:6535, HGNC:6541, HGNC:6544, HGNC:21298, HGNC:15814, HGNC:7179, HGNC:21497, HGNC:21597, HGNC:30211, HGNC:87, HGNC:89, HGNC:90, HGNC:91

Subsystem: Propanoate metabolism